Gut microbiome atlas model msp_0286: Sphingolipid metabolism
Organism: Ruminococcus sp. 37 24 & sp. 2789STDY5834934 (metagenomic species pangenome msp_0286)
7 reactions.
The model file names no subsystems; reactions are grouped by the subsystem or pathway that their identifiers have in BiGG, VMH, KEGG or MetaCyc, so a group may be only a fragment of its pathway.

1. beta-D-Galactosyl-1,4-beta-D-glucosylceramide galactohydrolase (rxn02409), EC 3.2.1.23
   H2O + LacCer → beta D-Galactose + Glucocerebroside  (cytosol)

2. D-Glucosyl-N-acylsphingosine glucohydrolase (rxn01089), EC 3.2.1.45
   H2O + Glucocerebroside → D-Glucose + Ceramide  (cytosol)

3. Acylneuraminyl hydrolase (rxn02821), EC 3.2.1.18
   H2O + GM4 → Neu5Ac + Cerebroside  (cytosol)

4. D-Galactosyl-N-acylsphingosine galactohydrolase (rxn01091), EC 3.2.1.46
   H2O + Cerebroside → Galactose + Ceramide  (cytosol)

5. D-galactosyl-N-acylsphingosine galactohydrolase (rxn02582), EC 3.2.1.46
   H2O + Cerebroside → Ceramide + beta D-Galactose  (cytosol)

6. beta-D-Galactosyl-1,4-beta-D-glucosylceramide galactohydrolase (rxn11567), EC 3.2.1.23
   H2O + LacCer → Galactose + Glucocerebroside  (cytosol)

7. Digalactosylceramide galactohydrolase (rxn11587), EC 3.2.1.22
   H2O + Digalactosylceramide → Galactose + Cerebroside  (cytosol)